One subsystem of P2_A4 (Mvgnu/glyclact), a genome-scale metabolic model of an organism or community that the file does not name: 3 reactions and 3 genes.
The model file names no subsystems; reactions are grouped by the subsystem or pathway that their identifiers have in BiGG, VMH, KEGG or MetaCyc, so a group may be only a fragment of its pathway.

1. Aminoacetaldehyde oxidation
   Aminoacetaldehyde + H2O + NAD+ <-> Glycine + 2 H+ + NADH  (cytosol)
   Genes: OOCKOHEF_02367

2. Adenosine 5'-phosphosulfate reductase;, EC 1.8.4.10
   Adenosine 5'-phosphosulfate + Reduced thioredoxin -> AMP + 2 H+ + Sulfite + Oxidized thioredoxin  (cytosol)
   Genes: OOCKOHEF_02263 or OOCKOHEF_02857

3. Thiosulfate Reductase, EC 2.8.1.3
   Oxidized glutathione + Hydrogen sulfide + Sulfite -> 2 Reduced glutathione + Thiosulfate  (cytosol)

Genes: OOCKOHEF_02367, OOCKOHEF_02263, OOCKOHEF_02857

Subsystem: Sulfur metabolism